Cardiolipin Biosynthesis CL(18:1(11Z)/18:3(9Z,12Z,15Z)/20:0/22:0) (SMP0081855, PW082871)

Organism: Arabidopsis thaliana
Category: Metabolite Pathway / Metabolic

Reactions:
1. NADH + Dihydroxyacetone phosphate + Hydrogen Ion => NAD + Glycerol 3-phosphate; enzyme: Glycerol-3-phosphate dehydrogenase [NAD(+)], chloroplastic (DHAPRD)
2. Glycerol 3-phosphate + cis-Vaccenoyl-CoA => Coenzyme A + LPA(18:1(11Z)/0:0); enzyme: glycerol-3-phosphate acyltransferase 1 (GPAT1)
3. alpha-Linolenoyl-CoA + LPA(18:1(11Z)/0:0) => Coenzyme A + PA(18:1(11Z)/18:3(9Z,12Z,15Z)); enzyme: 1-acyl-sn-glycerol-3-phosphate acyltransferase 3 (LPAT3)
4. Transport: PA(18:1(11Z)/18:3(9Z,12Z,15Z)) [Mitochondrial Outer Membrane] => PA(18:1(11Z)/18:3(9Z,12Z,15Z)) [Mitochondrial Inner Membrane]
5. Cytidine triphosphate + PA(18:1(11Z)/18:3(9Z,12Z,15Z)) => CDP-DG(18:1(11Z)/18:3(9Z,12Z,15Z)) + Pyrophosphate; enzyme: Phosphatidate cytidylyltransferase 1 (CDS1); EC 2.7.7.41
6. CDP-DG(18:1(11Z)/18:3(9Z,12Z,15Z)) + Glycerol 3-phosphate => Cytidine monophosphate + PGP(18:1(11Z)/18:3(9Z,12Z,15Z)); enzyme: CDP-diacylglycerol--glycerol-3-phosphate 3-phosphatidyltransferase 1, chloroplastic (PGP1); EC 2.7.8.5
7. Water + PGP(18:1(11Z)/18:3(9Z,12Z,15Z)) => PG(18:1(11Z)/18:3(9Z,12Z,15Z)) + Phosphate; enzyme: Putative dual specificity protein phosphatase DSP8 (AT2G35680)
8. PG(18:1(11Z)/18:3(9Z,12Z,15Z)) + CDP-DG(20:0/22:0) => Cytidine monophosphate + CL(18:1(11Z)/18:3(9Z,12Z,15Z)/20:0/22:0); enzyme: Cardiolipin synthase (CMP-forming), mitochondrial (CLS)

Linked pathways:
Glycolysis via Dihydroxyacetone phosphate

Proteins:
Cardiolipin synthase (CMP-forming), mitochondrial (CLS, Q93YW7); Phosphatidate cytidylyltransferase 1 (CDS1, O04928); 1-acyl-sn-glycerol-3-phosphate acyltransferase 3 (LPAT3, Q9SYC8); Putative dual specificity protein phosphatase DSP8 (AT2G35680, Q9ZQP1); glycerol-3-phosphate acyltransferase 1 (GPAT1, Q9SHJ5); CDP-diacylglycerol--glycerol-3-phosphate 3-phosphatidyltransferase 1, chloroplastic (PGP1, O80952); Glycerol-3-phosphate dehydrogenase [NAD(+)] 1, chloroplastic (DHAPRD, Q9SCX9)

Metabolites:
CDP-DG(18:1(11Z)/18:3(9Z,12Z,15Z)); CDP-DG(20:0/22:0); CL(18:1(11Z)/18:3(9Z,12Z,15Z)/20:0/22:0); Coenzyme A; Cytidine monophosphate; Cytidine triphosphate; Dihydroxyacetone phosphate; Glycerol 3-phosphate; Hydrogen Ion; LPA(18:1(11Z)/0:0); NAD; NADH; PA(18:1(11Z)/18:3(9Z,12Z,15Z)); PG(18:1(11Z)/18:3(9Z,12Z,15Z)); PGP(18:1(11Z)/18:3(9Z,12Z,15Z)); Phosphate; Pyrophosphate; Water; alpha-Linolenoyl-CoA; cis-Vaccenoyl-CoA

Summary:
Cardiolipin (CL) is an important component of the inner mitochondrial membrane, and it is essential for the optimal function of numerous enzymes that are involved in mitochondrial energy metabolism (Wikipedia). Cardiolipin biosynthesis occurs mainly in the mitochondria. All membrane-localized enzymes are coloured dark green in the image. First, dihydroxyacetone phosphate (or glycerone phosphate) from glycolysis is used by the chloroplastic enzyme glycerol-3-phosphate dehydrogenase [NAD(+)] to synthesize sn-glycerol 3-phosphate. Second, the mitochondrial enzyme glycerol-3-phosphate acyltransferase esterifies an acyl-group to the sn-1 position of sn-glycerol 3-phosphate to form 1-acyl-sn-glycerol 3-phosphate (lysophosphatidic acid or LPA). Third, the enzyme 1-acyl-sn-glycerol-3-phosphate acyltransferase converts LPA into phosphatidic acid (PA or 1,2-diacyl-sn-glycerol 3-phosphate) by esterifying an acyl-group to the sn-2 position of the glycerol backbone. PA is then transferred to the inner mitochondrial membrane to continue cardiolipin synthesis. Fourth, magnesium-dependent phosphatidate cytidylyltransferase catalyzes the conversion of PA into CDP-diacylglycerol. Fifth, CDP-diacylglycerol--glycerol-3-phosphate 3-phosphatidyltransferase synthesizes phosphatidylglycerophosphate (PGP). Sixth, phosphatidylglycerophosphatase and protein-tyrosine phosphatase dephosphorylates PGP to form phosphatidylglycerol (PG). Last, cardiolipin synthase catalyzes the synthesis of cardiolipin by transferring a phosphatidyl group from a second CDP-diacylglycerol to PG. It requires a divalent metal cation cofactor.

References:
PMID 22409430, PMID 22303259, PMID 9628582, PMID 27862469, PMID 14593172, PMID 12897259, PMID 11130712, PMID 14993207, PMID 9085581, PMID 12068104, PMID 10617197